One subsystem of AGORA2 Parabacteroides goldsteinii ERR2230163, a genome-scale metabolic model of Parabacteroides goldsteinii ERR2230163, version 2.01: 5 reactions and 4 genes.
Reactions are grouped by the subsystem they have in other AGORA2 strains.

- N(2)-acetyl-L-ornithine + Water <-> Acetate + Ornithine in the cytoplasm. Acetylornithine deacetylase, reversible (EC 3.5.1.14, 3.5.1.16), encoded by ERR2230163.contigs.RAST.CDS.4878.
- Carbamoyl phosphate + Ornithine <-> L-citrulline + proton + hydrogenphosphate in the cytoplasm. ornithine carbamoyltransferase (EC 2.1.3.3), no gene assigned.
- 2-acetamido-5-oxopentanoate + Nicotinamide adenine dinucleotide phosphate + hydrogenphosphate <-> N-acetyl-L-gamma-glutamyl phosphate(3-) + proton + Nicotinamide adenine dinucleotide phosphate - reduced in the cytoplasm. N-acetyl-g-glutamyl-phosphate reductase (EC 1.2.1.38), encoded by ERR2230163.contigs.RAST.CDS.2705.
- L-arginine + Water -> Ornithine + Urea in the cytoplasm. Arginase (EC 3.5.3.1), encoded by ERR2230163.contigs.RAST.CDS.1928 or ERR2230163.contigs.RAST.CDS.4650.
- L-Glutamate 5-semialdehyde -> 1-Pyrroline-5-carboxylate + Water + proton in the cytoplasm. L-Glutamate 5-Semialdehyde Dehydratase (Spontaneous), no gene assigned.

Genes: ERR2230163.contigs.RAST.CDS.4878, ERR2230163.contigs.RAST.CDS.2705, ERR2230163.contigs.RAST.CDS.1928, ERR2230163.contigs.RAST.CDS.4650

Subsystem: Urea cycle